623.0 (lanl/friendlyNets): Reactions with no subsystem (part 2 of 3)
Organism: Shigella flexneri
388 reactions and 259 genes.

- 2 H+ + Dianteisopentadecanoylphosphatidylserine -> Dianteisopentadecanoylphosphatidylethanolamine + CO2 in the cytosol. anteisopentadecanoyl-phosphatidylserine decarboxylase (EC 4.1.1.65), encoded by QKW72986.1.
- CDP-1,2-dianteisoheptadecanoylglycerol + L-Serine -> Dianteisoheptadecanoylphosphatidylserine + CMP + 2 H+ in the cytosol. anteisoheptadecanoyl-CDPdiacylglycerol-serine O-phosphatidyltransferase (EC 2.7.8.8), encoded by QKW74308.1.
- 2 H+ + Dianteisoheptadecanoylphosphatidylserine -> Dianteisoheptadecanoylphosphatidylethanolamine + CO2 in the cytosol. anteisoheptadecanoyl-phosphatidylserine decarboxylase (EC 4.1.1.65), encoded by QKW72986.1.
- L-Serine + CDP-1,2-dioctadecanoylglycerol -> CMP + 2 H+ + phosphatidylserine dioctadecanoyl in the cytosol. Phosphatidylserine syntase (n-C18:0) (EC 2.7.8.8), encoded by QKW74308.1.
- phosphatidylserine dioctadecanoyl + 2 H+ -> CO2 + phosphatidylethanolamine dioctadecanoyl in the cytosol. Phosphatidylserine decarboxylase (n-C18:0) (EC 4.1.1.65), encoded by QKW72986.1.
- L-Serine + CDP-1,2-didodecanoylglycerol -> CMP + 2 H+ + phosphatidylserine didodecanoyl in the cytosol. Phosphatidylserine syntase (n-C12:0) (EC 2.7.8.8), encoded by QKW74308.1.
- phosphatidylserine didodecanoyl + 2 H+ -> phosphatidylethanolamine didodecanoyl + CO2 in the cytosol. Phosphatidylserine decarboxylase (n-C12:0) (EC 4.1.1.65), encoded by QKW72986.1.
- L-Serine + CDP-1,2-diisopentadecanoylglycerol -> CMP + 2 H+ + Diisopentadecanoylphosphatidylserine in the cytosol. isopentadecanoyl-CDPdiacylglycerol-serine O-phosphatidyltransferase (EC 2.7.8.8), encoded by QKW74308.1.
- Diisopentadecanoylphosphatidylserine + 2 H+ -> Diisopentadecanoylphosphatidylethanolamine + CO2 in the cytosol. isopentadecanoyl-phosphatidylserine decarboxylase (EC 4.1.1.65), encoded by QKW72986.1.
- CDP-1,2-diisoheptadecanoylglycerol + L-Serine -> Diisoheptadecanoylphosphatidylserine + CMP + 2 H+ in the cytosol. isoheptadecanoyl-CDPdiacylglycerol-serine O-phosphatidyltransferase (EC 2.7.8.8), encoded by QKW74308.1.
- 2 H+ + Diisoheptadecanoylphosphatidylserine -> Diisoheptadecanoylphosphatidylethanolamine + CO2 in the cytosol. isoheptadecanoyl-phosphatidylserine decarboxylase (EC 4.1.1.65), encoded by QKW72986.1.
- L-Serine + CDP-1,2-ditetradec-7-enoylglycerol -> CMP + 2 H+ + phosphatidylserine ditetradec-7-enoyl in the cytosol. Phosphatidylserine syntase (n-C14:1) (EC 2.7.8.8), encoded by QKW74308.1.
- phosphatidylserine ditetradec-7-enoyl + 2 H+ -> CO2 + phosphatidylethanolamine ditetradec-7-enoyl in the cytosol. Phosphatidylserine decarboxylase (n-C14:1) (EC 4.1.1.65), encoded by QKW72986.1.
- L-Serine + CDP-1,2-dihexadecanoylglycerol -> CMP + 2 H+ + phosphatidylserine dihexadecanoyl in the cytosol. Phosphatidylserine syntase (n-C16:0) (EC 2.7.8.8), encoded by QKW74308.1.
- phosphatidylserine dihexadecanoyl + 2 H+ -> CO2 + phosphatidylethanolamine dihexadecanoyl in the cytosol. Phosphatidylserine decarboxylase (n-C16:0) (EC 4.1.1.65), encoded by QKW72986.1.
- Glycerol-3-phosphate + fa12coa -> 1-anteisoheptadecanoyl-sn-glycerol 3-phosphate + CoA in the cytosol. anteisoheptadecanoyl-glycerol-3-phosphate O-acyltransferase (EC 2.3.1.15), encoded by QKW73117.1.
- H+ + Glycerol-3-phosphate + Palmitoyl-CoA -> CoA + 1-hexadecanoyl-sn-glycerol 3-phosphate in the cytosol. glycerol-3-phosphate: acyl-coa acyltransferase (16:0) (EC 2.3.1.15), encoded by QKW73117.1.
- Glycerol-3-phosphate + CDP-1,2-dianteisoheptadecanoylglycerol <-> CMP + Dianteisoheptadecanoylphosphatidylglycerophosphate in the cytosol. anteisoheptadecanoyl-CDPdiacylglycerol:sn-glycerol-3-phosphate 3-phosphatidyltransferase (EC 2.7.8.5), encoded by QKW74898.1.
- Dianteisoheptadecanoylphosphatidylglycerophosphate + H2O -> Dianteisoheptadecanoylphosphatidylglycerol + Phosphate + H+ in the cytosol. anteisoheptadecanoyl-Phosphatidylglycerophosphate phosphohydrolase (EC 3.1.3.27), encoded by QKW72615.1 or QKW75361.1.
- Glycerol-3-phosphate + CDP-1,2-ditetradecanoylglycerol <-> CMP + Phosphatidylglycerophosphate ditetradecanoyl in the cytosol. Phosphatidylglycerol synthase (n-C14:0) (EC 2.7.8.5), encoded by QKW74898.1.
- Phosphatidylglycerophosphate ditetradecanoyl + H2O -> Phosphatidylglycerol ditetradecanoyl + Phosphate + H+ in the cytosol. phosphatidylglycerol phosphate phosphatase (n-C14:0) (EC 3.1.3.27), encoded by QKW72615.1 or QKW75361.1.
- Glycerol-3-phosphate + CDP-1,2-diisoheptadecanoylglycerol <-> CMP + Diisoheptadecanoylphosphatidylglycerophosphate in the cytosol. isoheptadecanoyl-CDPdiacylglycerol:sn-glycerol-3-phosphate 3-phosphatidyltransferase (EC 2.7.8.5), encoded by QKW74898.1.
- Diisoheptadecanoylphosphatidylglycerophosphate + H2O -> Diisoheptadecanoylphosphatidylglycerol + Phosphate + H+ in the cytosol. isoheptadecanoyl-Phosphatidylglycerophosphate phosphohydrolase (EC 3.1.3.27), encoded by QKW72615.1 or QKW75361.1.
- H2O + 1-hexadec-9-enoyl-sn-glycerol 3-phosphate <-> 2 H+ + Glycerol-3-phosphate + hexadecenoate in the cytosol. Lysophospholipase L1 (2-acylglycerophosphotidate, n-C16:1) (periplasm) (EC 3.1.1.5), encoded by QKW73292.1.
- Glycerol-3-phosphate + CDP-1,2-diisotetradecanoylglycerol <-> CMP + Diisotetradecanoylphosphatidylglycerophosphate in the cytosol. isotetradecanoyl-CDPdiacylglycerol:sn-glycerol-3-phosphate 3-phosphatidyltransferase (EC 2.7.8.5), encoded by QKW74898.1.
- Diisotetradecanoylphosphatidylglycerophosphate + H2O -> Diisotetradecanoylphosphatidylglycerol + Phosphate + H+ in the cytosol. isotetradecanoyl-Phosphatidylglycerophosphate phosphohydrolase (EC 3.1.3.27), encoded by QKW72615.1 or QKW75361.1.
- Glycerol-3-phosphate + CDP-1,2-didodecanoylglycerol <-> CMP + Phosphatidylglycerophosphate didodecanoyl in the cytosol. Phosphatidylglycerol synthase (n-C12:0) (EC 2.7.8.5), encoded by QKW74898.1.
- Phosphatidylglycerophosphate didodecanoyl + H2O -> Phosphatidylglycerol didodecanoyl + Phosphate + H+ in the cytosol. phosphatidylglycerol phosphate phosphatase (n-C14:0) (EC 3.1.3.27), encoded by QKW72615.1 or QKW75361.1.
- Glycerol-3-phosphate + CDP-1,2-dihexadec-9-enoylglycerol <-> CMP + Phosphatidylglycerophosphate dihexadec-9-enoyl in the cytosol. Phosphatidylglycerol synthase (n-C16:1) (EC 2.7.8.5), encoded by QKW74898.1.
- Phosphatidylglycerophosphate dihexadec-9-enoyl + H2O -> Phosphatidylglycerol dihexadec-9-enoyl + Phosphate + H+ in the cytosol. phosphatidylglycerol phosphate phosphatase (n-C16:1) (EC 3.1.3.27), encoded by QKW72615.1 or QKW75361.1.
- 1-Acyl-sn-glycero-3-phosphoethanolamine hexadec-9-enoyl + H2O <-> Glycerophosphoethanolamine + hexadecenoate + H+ in the cytosol. Lysophospholipase L1 (2-acylglycerophosphoethanolamine, n-C16:1) (periplasm) (EC 3.1.1.5), encoded by QKW73292.1.
- 2-Acyl-sn-glycero-3-phosphoethanolamine dodecanoyl + H2O <-> H+ + Glycerophosphoethanolamine + ddca in the cytosol. Lysophospholipase L2 (2-acylglycerophosphoethanolamine, n-C12:0) (EC 3.1.1.5), encoded by QKW73292.1.
- L-2-Lysophosphatidylethanolamine + H2O <-> H+ + Glycerophosphoethanolamine + octadecenoate in the cytosol. Lysophospholipase L1 (2-acylglycerophosphoethanolamine, n-C18:1) (periplasm) (EC 3.1.1.5), encoded by QKW73292.1.
- 2-Acyl-sn-glycero-3-phosphoethanolamine octadec-11-enoyl + H2O <-> H+ + Glycerophosphoethanolamine + octadecenoate in the cytosol. Lysophospholipase L2 (2-acylglycerophosphoethanolamine, n-C18:1) (EC 3.1.1.5), encoded by QKW73292.1.
- 2-Acyl-sn-glycero-3-phosphoethanolamine tetradecanoyl + H2O <-> Myristic acid + H+ + Glycerophosphoethanolamine in the cytosol. Lysophospholipase L2 (2-acylglycerophosphoethanolamine, n-C14:0) (EC 3.1.1.5), encoded by QKW73292.1.
- H2O + 2-Acyl-sn-glycero-3-phosphoethanolamine (n-C18:0) <-> H+ + Glycerophosphoethanolamine + ocdca in the cytosol. Lysophospholipase L2 (2-acylglycerophosphoethanolamine, n-C18:0) (EC 3.1.1.5), encoded by QKW73292.1.
- 1-Acyl-sn-glycero-3-phosphoethanolamine tetradecanoyl + H2O <-> H+ + Glycerophosphoethanolamine + Myristic acid in the cytosol. Lysophospholipase L1 (2-acylglycerophosphoethanolamine, n-C14:0) (periplasm) (EC 3.1.1.5), encoded by QKW73292.1.
- 1-Acyl-sn-glycero-3-phosphoethanolamine dodecanoyl + H2O <-> H+ + Glycerophosphoethanolamine + ddca in the cytosol. Lysophospholipase L1 (2-acylglycerophosphoethanolamine, n-C12:0) (periplasm) (EC 3.1.1.5), encoded by QKW73292.1.
- 1-Acyl-sn-glycero-3-phosphoethanolamine hexadecanoyl + H2O <-> H+ + Palmitate + Glycerophosphoethanolamine in the cytosol. Lysophospholipase L1 (2-acylglycerophosphoethanolamine, n-C16:0) (periplasm) (EC 3.1.1.5), encoded by QKW73292.1.
- 1-Acyl-sn-glycero-3-phosphoglycerol hexadecanoyl + H2O <-> H+ + Palmitate + Glycerophosphoglycerol in the cytosol. Lysophospholipase L1 (2-acylglycerophosphoglycerol, n-C16:0) (periplasm) (EC 3.1.1.5), encoded by QKW73292.1.
- H2O + 2-Acyl-sn-glycero-3-phosphoglycerol hexadecanoyl <-> H+ + Palmitate + Glycerophosphoglycerol in the cytosol. Lysophospholipase L2 (2-acylglycerophosphoglycerol, n-C16:0) (EC 3.1.1.5), encoded by QKW73292.1.
- Glycerophosphoglycerol + H2O -> Glycerol + H+ + Glycerol-3-phosphate in the cytosol. Glycerophosphodiester phosphodiesterase (Glycerophosphoglycerol) (EC 3.1.4.46), encoded by QKW73546.1.
- 1-Acyl-sn-glycero-3-phosphoglycerol hexadec-9-enoyl + H2O <-> H+ + Glycerophosphoglycerol + hexadecenoate in the cytosol. Lysophospholipase L1 (2-acylglycerophosphoglycerol, n-C16:1) (periplasm) (EC 3.1.1.5), encoded by QKW73292.1.
- 2-Acyl-sn-glycero-3-phosphoglycerol dodecanoyl + H2O <-> H+ + ddca + Glycerophosphoglycerol in the cytosol. Lysophospholipase L2 (2-acylglycerophosphoglycerol, n-C12:0) (EC 3.1.1.5), encoded by QKW73292.1.
- 1-Acyl-sn-glycero-3-phosphoglycerol dodecanoyl + H2O <-> H+ + ddca + Glycerophosphoglycerol in the cytosol. Lysophospholipase L1 (2-acylglycerophosphoglycerol, n-C12:0) (periplasm) (EC 3.1.1.5), encoded by QKW73292.1.
- 1-Acyl-sn-glycero-3-phosphoglycerol octadecanoyl + H2O <-> H+ + ocdca + Glycerophosphoglycerol in the cytosol. Lysophospholipase L1 (2-acylglycerophosphoglycerol, n-C18:0) (periplasm) (EC 3.1.1.5), encoded by QKW73292.1.
- ocdca + 2-Acyl-sn-glycero-3-phosphoethanolamine (n-C18:0) + ATP -> phosphatidylethanolamine dioctadecanoyl + PPi + AMP + H+ in the cytosol. 2-acyl-glycerophospho-ethanolamine acyltransferase (n-C18:0) (EC 2.3.1.40), encoded by QKW74127.1 or QKW74127.1.
- 2-Acyl-sn-glycero-3-phosphoglycerol octadecanoyl + ATP + ocdca -> Phosphatidylglycerol dioctadecanoyl + PPi + AMP + H+ in the cytosol. 2-acyl-glycerophospho-glycerol acyltransferase (n-C18:0) (EC 2.3.1.40), encoded by QKW74127.1 or QKW74127.1.
- 1,2-dioctadecanoyl-sn-glycerol 3-phosphate + H2O <-> H+ + ocdca + 2-octadecanoyl-sn-glycerol 3-phosphate in the cytosol. Phospholipase A1 (phosphatidate, n-C18:0) (periplasm) (EC 3.1.1.32), encoded by QKW73294.1.
- H2O + 2-Acyl-sn-glycero-3-phosphoglycerol octadecanoyl <-> H+ + ocdca + Glycerophosphoglycerol in the cytosol. Lysophospholipase L2 (2-acylglycerophosphoglycerol, n-C18:0) (EC 3.1.1.5), encoded by QKW73292.1.
- 1-Acyl-sn-glycero-3-phosphoglycerol tetradec-7-enoyl + H2O <-> H+ + Glycerophosphoglycerol + tetradecenoate in the cytosol. Lysophospholipase L1 (2-acylglycerophosphoglycerol, n-C14:1) (periplasm) (EC 3.1.1.5), encoded by QKW73292.1.
- 2-Acyl-sn-glycero-3-phosphoglycerol tetradecanoyl + H2O <-> H+ + Glycerophosphoglycerol + Myristic acid in the cytosol. Lysophospholipase L2 (2-acylglycerophosphoglycerol, n-C14:0) (EC 3.1.1.5), encoded by QKW73292.1.
- H2O + 2-Acyl-sn-glycero-3-phosphoglycerol octadec-11-enoyl <-> H+ + Glycerophosphoglycerol + octadecenoate in the cytosol. Lysophospholipase L2 (2-acylglycerophosphoglycerol, n-C18:1) (EC 3.1.1.5), encoded by QKW73292.1.
- 1-Acyl-sn-glycero-3-phosphoglycerol tetradecanoyl + H2O <-> H+ + Glycerophosphoglycerol + Myristic acid in the cytosol. Lysophospholipase L1 (2-acylglycerophosphoglycerol, n-C14:0) (periplasm) (EC 3.1.1.5), encoded by QKW73292.1.
- 1-Acyl-sn-glycero-3-phosphoglycerol octadec-11-enoyl + H2O <-> H+ + Glycerophosphoglycerol + octadecenoate in the cytosol. Lysophospholipase L1 (2-acylglycerophosphoglycerol, n-C18:1) (periplasm) (EC 3.1.1.5), encoded by QKW73292.1.
- H2O + 2-Acyl-sn-glycero-3-phosphoglycerol hexadec-9-enoyl <-> H+ + Glycerophosphoglycerol + hexadecenoate in the cytosol. Lysophospholipase L2 (2-acylglycerophosphoglycerol, n-C16:1) (EC 3.1.1.5), encoded by QKW73292.1.
- 2-Acyl-sn-glycero-3-phosphoglycerol hexadec-9-enoyl + ATP + hexadecenoate -> PPi + AMP + H+ + Phosphatidylglycerol dihexadec-9-enoyl in the cytosol. 2-acyl-glycerophospho-glycerol acyltransferase (n-C16:1) (EC 2.3.1.40), encoded by QKW74127.1 or QKW74127.1.
- ATP + CoA + hexadecenoate -> Hexadecenoyl-CoA + PPi + AMP in the cytosol. fatty-acid--CoA ligase (hexadecenoate), peroxisomal, encoded by QKW74994.1.
- 2-Acyl-sn-glycero-3-phosphoethanolamine hexadec-9-enoyl + H2O <-> H+ + Glycerophosphoethanolamine + hexadecenoate in the cytosol. Lysophospholipase L2 (2-acylglycerophosphoethanolamine, n-C16:1) (EC 3.1.1.5), encoded by QKW73292.1.
- 1-Acyl-sn-glycero-3-phosphoethanolamine tetradec-7-enoyl + H2O <-> H+ + Glycerophosphoethanolamine + tetradecenoate in the cytosol. Lysophospholipase L1 (2-acylglycerophosphoethanolamine, n-C14:1) (periplasm) (EC 3.1.1.5), encoded by QKW73292.1.
- tetradecenoate + 2-Acyl-sn-glycero-3-phosphoethanolamine tetradec-7-enoyl + ATP -> phosphatidylethanolamine ditetradec-7-enoyl + PPi + AMP + H+ in the cytosol. 2-acyl-glycerophospho-ethanolamine acyltransferase (n-C14:1) (EC 2.3.1.40), encoded by QKW74127.1 or QKW74127.1.
- octadecenoate + 2-Acyl-sn-glycero-3-phosphoglycerol octadec-11-enoyl + ATP -> Phosphatidylglycerol dioctadec-11-enoyl + PPi + AMP + H+ in the cytosol. 2-acyl-glycerophospho-glycerol acyltransferase (n-C18:1) (EC 2.3.1.40), encoded by QKW74127.1 or QKW74127.1.
- ATP + octadecenoate + 2-Acyl-sn-glycero-3-phosphoethanolamine octadec-11-enoyl -> phosphatidylethanolamine dioctadec-11-enoyl + PPi + AMP + H+ in the cytosol. 2-acyl-glycerophospho-ethanolamine acyltransferase (n-C18:1) (EC 2.3.1.40), encoded by QKW74127.1 or QKW74127.1.
- ATP + CoA + octadecenoate -> Octadecenoyl-CoA + PPi + AMP in the cytosol. fatty-acid--CoA ligase (octadecenoate), encoded by QKW74994.1.
- CTP + 1,2-ditetradecanoyl-sn-glycerol 3-phosphate -> PPi + H+ + CDP-1,2-ditetradecanoylglycerol in the cytosol. CDP-diacylglycerol synthetase (n-C14:0) (EC 2.7.7.41), encoded by QKW72703.1.
- H2O + CDP-1,2-ditetradecanoylglycerol -> CMP + H+ + 1,2-ditetradecanoyl-sn-glycerol 3-phosphate in the cytosol. CDP-Diacylglycerol pyrophostatase (n-C14:0) (EC 3.6.1.26), encoded by QKW73222.1.
- -> DNA replication in the cytosol. DNA replication, encoded by QKW72877.1 or QKW73050.1 or QKW73944.1 or QKW72669.1 or QKW74959.1 or (QKW75367.1 and QKW73399.1 and QKW73101.1 and QKW72694.1 and QKW73402.1 and QKW73208.1 and QKW75909.1 and QKW74610.1 and QKW73400.1 and QKW75534.1 and QKW76067.1) or QKW72795.1.
- GTP + Sulfate + H2O + ATP -> GDP + APS + Phosphate + PPi + H+ in the cytosol. Sulfate adenyltransferase, encoded by QKW74196.1 and QKW74195.1.
- NADP + L-Allothreonine <-> NADPH + L-2-Amino-acetoacetate + H+ in the cytosol. L-allo-threonine dehydrogenase, encoded by QKW75209.1.
- Succinylbenzoyl-CoA -> CoA + 1-4-Dihydroxy-2-naphthoate in the cytosol. O-Succinylbenzoyl-CoA 1,4-dihydroxy-2-naphthoate-lyase (EC 4.1.3.36), encoded by QKW74584.1.
- FADH2 + Ubiquinone-8 -> FAD + H+ + Ubiquinol-8 in the cytosol. succinate dehyrdogenase, encoded by QKW75964.1 or QKW75965.1.
- 12-methyl-3-hydroxy-tetra-decanoyl-ACP <-> 12-methyl-trans-tetra-dec-2-enoyl-ACP + H2O in the cytosol. 12-methyl-3-hydroxy-tetra-decanoyl-ACP hydro-lyase (EC 4.2.1.0), encoded by QKW75690.1.
- NADH + H+ + 12-methyl-trans-tetra-dec-2-enoyl-ACP -> 12-methyl-tetra-decanoyl-ACP + NAD in the cytosol. 12-methyl-trans-tetra-dec-2-enoyl-ACP:NAD+ oxidoreductase (A-specific) (EC 1.3.1.0), encoded by QKW75352.1.
- Bis(5'-adenosyl) pentaphosphate + H2O <-> ATP + ADP in the cytosol. P1,P5-bis(5'-adenosyl)pentaphosphate nucleotidohydrolase (ATP-forming) (EC 3.6.1.61), encoded by QKW72804.1.
- 8-methyl-3-hydroxy-decanoyl-ACP <-> 8-methyl-trans-dec-2-enoyl-ACP + H2O in the cytosol. 8-methyl-3-hydroxy-decanoyl-ACP hydro-lyase (EC 4.2.1.0), encoded by QKW75690.1.
- NADH + H+ + 8-methyl-trans-dec-2-enoyl-ACP -> 8-methyl-decanoyl-ACP + NAD in the cytosol. 8-methyl-trans-dec-2-enoyl-ACP:NAD+ oxidoreductase (A-specific) (EC 1.3.1.0), encoded by QKW75352.1.
- S-Adenosyl-L-methionine + Tetrahydropteroyltri-L-glutamate -> S-Adenosyl-homocysteine + 5-Methyltetrahydropteroyltri-L-glutamate + H+ in the cytosol. Methyltransferase (EC 2.1.1.-), encoded by QKW73288.1.
- trans-Aconitate + S-Adenosyl-L-methionine <-> (E)-3-(Methoxycarbonyl)pent-2-enedioate + S-Adenosyl-homocysteine in the cytosol. S-adenosyl-L-methionine:(E)-prop-1-ene-1,2,3-tricarboxylate 2'-O-methyltransferase (EC 2.1.1.144), encoded by QKW75191.1.
- 1,2-Diacyl-sn-glycerol ditetradec-7-enoyl + ATP -> 1,2-ditetradec-7-enoyl-sn-glycerol 3-phosphate + ADP in the cytosol. diacylglycerol kinase (n-C14:1) (EC 2.7.1.107), encoded by QKW73116.1.
- CTP + 1,2-ditetradec-7-enoyl-sn-glycerol 3-phosphate -> CDP-1,2-ditetradec-7-enoylglycerol + PPi + H+ in the cytosol. CDP-diacylglycerol synthetase (n-C14:1) (EC 2.7.7.41), encoded by QKW72703.1.
- H2O + CDP-1,2-ditetradec-7-enoylglycerol -> CMP + H+ + 1,2-ditetradec-7-enoyl-sn-glycerol 3-phosphate in the cytosol. CDP-Diacylglycerol pyrophostatase (n-C14:1) (EC 3.6.1.26), encoded by QKW73222.1.
- 1,2-Dianteisoheptadecanoyl-sn-glycerol + ATP <-> 1,2-dianteisoheptadecanoyl-sn-glycerol 3-phosphate + ADP in the cytosol. anteisoheptadecanoyl-Diacylglycerol kinase (EC 2.7.1.107), encoded by QKW73116.1.
- CTP + 1,2-dianteisoheptadecanoyl-sn-glycerol 3-phosphate -> PPi + H+ + CDP-1,2-dianteisoheptadecanoylglycerol in the cytosol. anteisoheptadecanoyl-phosphatidate cytidylyltransferase (EC 2.7.7.41), encoded by QKW72703.1.
- 5-methyl-3-hydroxy-hexanoyl-ACP <-> 5-methyl-trans-hex-2-enoyl-ACP + H2O in the cytosol. 5-methyl-3-hydroxy-hexanoyl-ACP hydro-lyase (EC 4.2.1.0), encoded by QKW75690.1 or QKW72698.1.
- NADH + H+ + 5-methyl-trans-hex-2-enoyl-ACP -> 5-methyl-hexanoyl-ACP + NAD in the cytosol. 5-methyl-trans-hex-2-enoyl-ACP:NAD+ oxidoreductase (A-specific) (EC 1.3.1.0), encoded by QKW75352.1.
- FMNH2 + Sulfoacetate + O2 -> Glyoxalate + FMN + H2O + H+ + Sulfite in the cytosol. FMNH2-dependent monooxygenase (sulfoacetate), encoded by QKW75705.1.
- 7-methyl-3-hydroxy-octanoyl-ACP <-> H2O + 7-methyl-trans-oct-2-enoyl-ACP in the cytosol. 7-methyl-3-hydroxy-octanoyl-ACP hydro-lyase (EC 4.2.1.0), encoded by QKW75690.1 or QKW72698.1.
- NADH + 7-methyl-trans-oct-2-enoyl-ACP + H+ -> NAD + 7-methyl-octanoyl-ACP in the cytosol. 7-methyl-trans-oct-2-enoyl-ACP:NAD+ oxidoreductase (A-specific) (EC 1.3.1.0), encoded by QKW75352.1.
- Arsenate + 2 GSH + H+ <-> Oxidized glutathione + Arsenite + H2O in the cytosol. arsenate reductase, encoded by QKW75565.1.
- Selenomethionine + H2O + ATP -> Se-Adenosylselenomethionine + Phosphate + PPi + H+ in the cytosol. ATP:L-selenomethione S-adenosyltransferase (EC 2.5.1.6), encoded by QKW74050.1.
- O2 + L-Malate -> H2O2 + Oxaloacetate in the cytosol. (S)-Malate:oxygen oxidoreductase (EC 1.1.3.3), encoded by QKW74623.1.
- TTP + NAD -> dTDP + NADP + H+ in the cytosol. NAD kinase (dTTP) (EC 2.7.1.23), encoded by QKW74287.1.
- Palmitoyllipoteichoic acid (n=24), linked, unsubstituted + 24 UDP-N-acetylglucosamine <-> Palmitoyllipoteichoic acid (n=24), linked, N-acetyl-D-glucosamine + 24 UDP in the cytosol. palmitoyl-lipoteichoic acid synthesis (n=24), linked, N-acetylglucosamine substituted (EC 2.7.8.-), encoded by QKW73329.1.
- gly-pro-L + H2O -> L-Proline + Glycine in the cytosol. methionyl aminopeptidase, encoded by QKW75806.1 or QKW72924.1 or QKW75806.1 or QKW72924.1 or QKW75707.1 or QKW74378.1 or QKW72710.1 or QKW73051.1.
- fa4 + ATP + CoA -> PPi + AMP + fa4coa in the cytosol. FACOAL150(anteiso) (EC 6.2.1.3), encoded by QKW74994.1.
- Undecaprenyl diphospho N-acetyl-glucosamine + UDP-N-acetyl-D-mannosaminouronate <-> Undecaprenyl-diphospho-N-acetylglucosamine-N-acetylmannosaminuronate + UDP in the cytosol. UDP-N-acetyl-D-mannosaminuronic acid transferase, encoded by QKW73318.1.
- N-Acetyl-D-glucosamine(anhydrous)N-Acetylmuramyl-tetrapeptide + H2O <-> N-Acetyl-D-glucosamine + 1,6-anhydrous-N-Acetylmuramyl-tetrapeptide in the cytosol. N-Acetyl-D-glucosamine(anhydrous)N-Acetylmuramyl-tetrapeptide beta -1,4-N-acetylglucosaminidase, encoded by QKW75527.1.
- H2O + 1,6-anhydrous-N-Acetylmuramyl-tetrapeptide <-> L-alanine-D-glutamate-meso-2,6-diaminoheptanedioate-D-alanine + 1,6-anhydrous-N-Acetylmuramate in the cytosol. anhydrous-N-Acetylmuramyl-tetrapeptide amidase, encoded by QKW74449.1 or QKW74145.1 or QKW75770.1 or QKW72980.1 or QKW75770.1 or QKW72755.1.
- UDP-MurNAc + L-alanine-D-glutamate-meso-2,6-diaminoheptanedioate-D-alanine + ATP -> UDP-N-acetylmuramoyl-L-alanyl-D-gamma-glutamyl-meso-2,6-diaminopimelate-D-alanine + ADP + Phosphate + H+ in the cytosol. UDP-N-acetylmuramate:L-alanyl-gamma-D-glutamyl-meso-diaminopimelate-D-alanine ligase, encoded by QKW73030.1.
- H2O + UDP-N-acetylmuramoyl-L-alanyl-D-gamma-glutamyl-meso-2,6-diaminopimelate-D-alanine <-> UDP-N-acetylmuramoyl-L-alanyl-D-gamma-glutamyl-meso-2-6-diaminopimelate + D-Alanine in the cytosol. UDP-N-acetylmuramoyl-L-alanyl-D-gamma-glutamyl-meso-2,6-diaminopimelate-D-alanine L,D-carboxypeptidase, encoded by QKW75448.1.
- two linked disacharide pentapeptide and tetrapeptide murein units (uncrosslinked, middle of chain) + H2O <-> D-Alanine + two linked disacharide tetrapeptide murein units (uncrosslinked, middle of chain) in the cytosol. murein D,D-carboxypeptidase (murein5p4p) (periplasm) (EC 3.4.16.4), encoded by QKW73849.1 or QKW75902.1.
- H2O + two disacharide linked murein units, pentapeptide crosslinked tetrapeptide (A2pm->D-ala) (middle of chain) <-> D-Alanine + two disacharide linked murein units, tetrapeptide corsslinked tetrapeptide (A2pm->D-ala) (middle of chain) in the cytosol. murein D,D-carboxypeptidase (murein5px4p) (periplasm) (EC 3.4.16.4), encoded by QKW73849.1 or QKW75902.1.
- two disacharide linked murein units, tetrapeptide corsslinked tetrapeptide (A2pm->D-ala) (middle of chain) + H2O <-> two linked disacharide tetrapeptide murein units (uncrosslinked, middle of chain) in the cytosol. murein D,D-endopeptidase (murein4px4p) (periplasm), encoded by QKW74691.1 or QKW73849.1 or QKW75902.1.
- H2O + N-Acetyl-D-glucosamine(anhydrous)N-Acetylmuramyl-tetrapeptide <-> L-alanine-D-glutamate-meso-2,6-diaminoheptanedioate-D-alanine + N-Acetyl-D-glucosamine(anhydrous)N-Acetylmuramic acid in the cytosol. N-Acetyl-D-glucosamine(anhydrous)N-Acetylmuramyl-tetrapeptide amidase, encoded by QKW74449.1 or QKW74145.1 or QKW75770.1 or QKW72980.1 or QKW75770.1 or QKW72755.1.
- N-Acetyl-D-glucosamine(anhydrous)N-Acetylmuramyl-tripeptide + H2O <-> L-alanine-D-glutamate-meso-2,6-diaminoheptanedioate + N-Acetyl-D-glucosamine(anhydrous)N-Acetylmuramic acid in the cytosol. N-Acetyl-D-glucosamine(anhydrous)N-Acetylmuramyl-tripeptide amidase, encoded by QKW74449.1 or QKW74145.1 or QKW75770.1 or QKW72980.1 or QKW75770.1 or QKW72755.1.
- 1,6-anhydrous-N-Acetylmuramyl-tripeptide + H2O <-> L-alanine-D-glutamate-meso-2,6-diaminoheptanedioate + 1,6-anhydrous-N-Acetylmuramate in the cytosol. anhydrous-N-Acetylmuramyl-tripeptide amidase, encoded by QKW74449.1 or QKW74145.1 or QKW75770.1 or QKW72980.1 or QKW75770.1 or QKW72755.1.
- 1,6-anhydrous-N-Acetylmuramate + H2O + ATP -> MurNAc 6-phosphate + ADP in the cytosol. 1,6-anhydrous-N-Acetylmuramate kinase, encoded by QKW75127.1.
- (R)-3-Hydroxyacyl-[acyl-carrier protein] <-> H2O + But-2-enoyl-[acyl-carrier protein] in the cytosol. 3-hydroxyacyl-[acyl-carrier-protein] dehydratase (n-C4:0) (EC 4.2.1.58), encoded by QKW75690.1.
- L-Lactate + Ubiquinone-8 -> Pyruvate + Ubiquinol-8 in the cytosol. lactate oxidation (EC 1.1.2.3), encoded by QKW73494.1.
- 1,2-Diisopentadecanoyl-sn-glycerol + ATP <-> 1,2-diisopentadecanoyl-sn-glycerol 3-phosphate + ADP in the cytosol. isopentadecanoyl-Diacylglycerol kinase (EC 2.7.1.107), encoded by QKW73116.1.
- CTP + 1,2-diisopentadecanoyl-sn-glycerol 3-phosphate -> PPi + H+ + CDP-1,2-diisopentadecanoylglycerol in the cytosol. isopentadecanoyl-phosphatidate cytidylyltransferase (EC 2.7.7.41), encoded by QKW72703.1.
- heptosyl-heptosyl-kdo2-lipidA + ATP -> phospho-heptosyl-heptosyl-kdo2-lipidA + ADP + 4 H+ in the cytosol. LPS heptose kinase I (LPS core synthesis), encoded by QKW73472.1.
- ADP-L-glycero-D-manno-heptose + phospho-heptosyl-heptosyl-kdo2-lipidA <-> ADP + heptosyl-phospho-heptosyl-heptosyl-kdo2-lipidA in the cytosol. heptosyltransferase III (LPS core synthesis), encoded by QKW73470.1.
- heptosyl-phospho-heptosyl-heptosyl-kdo2-lipidA + ATP -> phospho-heptosyl-phospho-heptosyl-heptosyl-kdo2-lipidA + ADP + H+ in the cytosol. LPS heptose kinase II (LPS core synthesis), encoded by QKW73474.1.
- CMP-KDO + phospho-heptosyl-phospho-heptosyl-heptosyl-kdo2-lipidA -> CMP + H+ + kdo-phospho-heptosyl-phospho-heptosyl-heptosyl-kdo2-lipidA in the cytosol. 3-deoxy-D-manno-octulosonic acid transferase III (LPS core biosynthesis), no gene assigned.
- kdo-phospho-heptosyl-phospho-heptosyl-heptosyl-kdo2-lipidA + 4 H+ + dTDP-rhamnose -> inner core oligosaccharide lipid A + dTDP in the cytosol. rhamnosyltransferase I (LPS core biosynthesis), no gene assigned.
- UDP-glucose + inner core oligosaccharide lipid A -> UDP + 4 H+ + glucosyl-inner core oligosaccharide lipid A in the cytosol. glucosyltransferase I (LPS core synthesis), no gene assigned.
- glucosyl-inner core oligosaccharide lipid A + UDP-glucose -> galactosyl-glucosyl-inner core oligosaccharide lipid A + UDP in the cytosol. galactosyltransferase I (LPS core synthesis), no gene assigned.
- UDP-glucose + galactosyl-glucosyl-inner core oligosaccharide lipid A -> UDP + glucosyl-galactosyl-glucosyl-inner core oligosaccharide lipid A in the cytosol. glucosyltransferase II (LPS core synthesis), no gene assigned.
- glucosyl-galactosyl-glucosyl-inner core oligosaccharide lipid A + UDP-glucose <-> UDP + glucosyl-glucosyl-galactosyl-glucosyl-inner core oligosaccharide lipid A in the cytosol. glucosyltransferase III (LPS core synthesis), encoded by QKW73475.1 or QKW73473.1.
- glucosyl-glucosyl-galactosyl-glucosyl-inner core oligosaccharide lipid A + ADP-L-glycero-D-manno-heptose <-> core oligosaccharide lipid A + ADP in the cytosol. heptosyltransferase IV (LPS core synthesis), encoded by QKW73476.1.
- Anteisopentadecanoyllipoteichoic acid (n=24), linked, unsubstituted + 24 UDP-N-acetylglucosamine <-> Anteisopentadecanoyllipoteichoic acid (n=24), linked, N-acetyl-D-glucosamine + 24 UDP in the cytosol. anteisopentadecanoyl-lipoteichoic acid synthesis (n=24), linked, N-acetylglucosamine substituted (EC 2.7.8.-), encoded by QKW73329.1.
- 1,2-Diacyl-sn-glycerol dihexadecanoyl + ATP -> 1,2-dihexadecanoyl-sn-glycerol 3-phosphate + ADP in the cytosol. diacylglycerol kinase (n-C16:0) (EC 2.7.1.107), encoded by QKW73116.1.